One subsystem of AGORA2 Escherichia coli NCCP15647, a genome-scale metabolic model of Escherichia coli NCCP15647, version 2.01: 86 reactions and 73 genes.

1. 2,3-Cyclic UMP 3-nucleotidohydrolase, EC 3.1.4.16
   2,3-cyclic UMP(1-) + H2O → 3-UMP(2-) + H+  (cytosol)
   Genes: WA3_RS0103860
   MetaNetX MNXR34

2. 2,3-Cyclic CMP 3-nucleotidohydrolase, EC 3.1.4.16
   2,3-Cyclic CMP + H2O → 3-cmp + H+  (cytosol)
   Genes: WA3_RS0103860
   MetaNetX MNXR35

3. 2,3-Cyclic AMP 3-nucleotidohydrolase, EC 3.1.4.16
   2,3-Cyclic AMP + H2O → 3-AMP(2-) + H+  (cytosol)
   Genes: WA3_RS0103860
   MetaNetX MNXR36

4. 2,3-Cyclic GMP 3-nucleotidohydrolase, EC 3.1.4.16
   2,3-Cyclic GMP + H2O → 3-GMP + H+  (cytosol)
   Genes: WA3_RS0103860
   MetaNetX MNXR37

5. Adenylate Kinase, EC 2.7.4.3
   AMP + ATP ⇌ 2 ADP  (cytosol)
   Genes: 1169663.3.4722_17.peg
   Rhea 12976; KEGG R00127; MetaNetX MNXR95450

6. Adentylate Kinase (GTP), EC 2.7.4.10, 2.7.4.4
   AMP + GTP ⇌ ADP + GDP  (cytosol)
   Genes: 1169663.3.4722_17.peg
   MetaNetX MNXR95452

7. Adenylate Cyclase, EC 4.6.1.1
   ATP → 3,5-cyclic AMP(1-) + Diphosphate  (cytosol)
   Genes: (WA3_RS0106065 or WA3_RS0104885 or WP_000281680.1) or (WA3_RS0106065 or WA3_RS0104885 or WP_000281680.1)
   Rhea 15392; KEGG R00089; MetaNetX MNXR95444

8. 3, 5-Cyclic-Nucleotide Phosphodiesterase, EC 3.1.4.17, 3.1.4.53
   3,5-cyclic AMP(1-) + H2O → AMP + H+  (cytosol)
   Genes: WA3_RS0105965
   Rhea 25280; KEGG R00191; MetaNetX MNXR95886

9. ADPribose Diphosphatase, EC 3.6.1.13
   ADPribose + H2O → AMP + 2 H+ + alpha-D-Ribose 5-phosphate  (cytosol)
   Genes: WA3_RS0105975 or WP_000917117.1
   MetaNetX MNXR95480

10. AMP nucleosidase, EC 3.2.2.4
   AMP + H2O → Adenine + alpha-D-Ribose 5-phosphate  (cytosol)
   Genes: WP_001060244.1 or WA3_RS0117885
   MetaNetX MNXR68363

11. adenine deaminase, EC 3.5.4.2
   Adenine + H2O + H+ → Hypoxanthine + Ammonium  (cytosol)
   Genes: WP_001065695.1 or WA3_RS0111950
   Rhea 23691; KEGG R01244; MetaNetX MNXR95443

12. hypoxanthine dehydrogenase, EC 1.17.1.4
   H2O + Hypoxanthine + NAD+ → H+ + NADH + Xanthine  (cytosol)
   Genes: WA3_RS0123100 or WA3_RS0113145 or WA3_RS0113150 or WA3_RS0113155
   Rhea 24673; KEGG R01768; MetaNetX MNXR100747

13. Purine-Nucleoside Phosphorylase (Xanthosine), EC 2.4.2.-, 2.4.2.1
   phosphate + xanthosine ⇌ alpha-D-Ribose 1-phosphate + Xanthine  (cytosol)
   Genes: WA3_RS0115035 or WP_000224877.1
   Rhea 27641; KEGG R02297; MetaNetX MNXR103349

14. Purine-Nucleoside Phosphorylase (Adenosine), EC 2.4.2.1
   Adenosine + phosphate ⇌ Adenine + alpha-D-Ribose 1-phosphate  (cytosol)
   Genes: WA3_RS0115035 or WP_000224877.1
   Rhea 27645; KEGG R01561; MetaNetX MNXR103343

15. Ap4A hydrolase, EC 3.6.1.41
   P(1),P(4)-bis(5-adenosyl) tetraphosphate(4-) + H2O → 2 ADP + 2 H+  (cytosol)
   Genes: WA3_RS0114695
   MetaNetX MNXR734

16. 3, 5-Bisphosphate Nucleotidase, EC 3.1.3.7, 3.1.3.97
   H2O + adenosine 3,5-bismonophosphate(4-) → AMP + phosphate  (cytosol)
   Genes: WA3_RS0103865
   Rhea 10043; KEGG R00188; MetaNetX MNXR96321

17. 3,5-Cyclic-nucleotide 5-nucleotidohydrolase
   3,5-Cyclic nucleotide + H2O ⇌ Nucleoside 5-phosphate  (cytosol)
   Genes: WA3_RS0105965

18. ATPcytidine 5-Phosphotransferase, EC 2.7.1.213, 2.7.1.48
   ATP + Cytidine → ADP + CMP + H+  (cytosol)
   Genes: WA3_RS0125460 or WP_001295424.1 or (WP_000808376.1 or WA3_RS0110815)
   Rhea 24677; KEGG R00513; MetaNetX MNXR97041

19. cytidine kinase (GTP), EC 2.7.1.213, 2.7.1.48
   Cytidine + GTP → CMP + GDP + H+  (cytosol)
   Genes: WA3_RS0125460 or WP_001295424.1 or (WA3_RS0110815 or WP_000808376.1)
   Rhea 28165; KEGG R00517; MetaNetX MNXR97042

20. Cytidylate Kinase (CMP), EC 2.7.4.14, 2.7.4.25
   ATP + CMP ⇌ ADP + CDP  (cytosol)
   Genes: WP_000125016.1 or WA3_RS0109160
   Rhea 11603; KEGG R00512; MetaNetX MNXR97047

21. adenylate kinase (CTP)
   AMP + CTP ⇌ ADP + CDP  (cytosol)
   Genes: 1169663.3.4722_17.peg

22. Nucleoside-Diphosphate Kinase (ATP:CDP), EC 2.7.4.6
   ATP + CDP ⇌ ADP + CTP  (cytosol)
   Genes: WA3_RS0101080 or WP_000963837.1
   Rhea 25240; KEGG R00570; MetaNetX MNXR101936

23. dCTP deaminase, EC 3.5.4.13
   CTP + H2O + H+ → Ammonium + UTP  (cytosol)
   Genes: WP_001234767.1 or WA3_RS0125455
   MetaNetX MNXR82167

24. CTP Synthase (NH3), EC 6.3.4.2
   ATP + Ammonium + UTP → ADP + CTP + 2 H+ + phosphate  (cytosol)
   Genes: WA3_RS0110935 or (WP_000207684.1 or WA3_RS0121720)
   Rhea 16600; KEGG R00571; MetaNetX MNXR96944

25. ribonucleoside-triphosphate reductase (CTP), EC 1.17.4.2
   CTP + Reduced thioredoxin → dCTP + H2O + Oxidized thioredoxin  (cytosol)
   Genes: WA3_RS0103975
   KEGG R02022; MetaNetX MNXR104076

26. adenylate kinase (dCTP)
   AMP + dCTP ⇌ ADP + dCDP  (cytosol)
   Genes: 1169663.3.4722_17.peg

27. Cytidylate Kinase (dCMP), EC 2.7.4.13, 2.7.4.14, 2.7.4.25
   ATP + dCMP ⇌ ADP + dCDP  (cytosol)
   Genes: WA3_RS0109160 or WP_000125016.1
   Rhea 25097; KEGG R01665; MetaNetX MNXR97053

28. Nucleoside-Diphosphate Kinase (ATP:dCDP), EC 2.7.4.6
   ATP + dCDP ⇌ ADP + dCTP  (cytosol)
   Genes: WA3_RS0101080 or WP_000963837.1
   Rhea 27681; KEGG R02326; MetaNetX MNXR101939

29. dCTP deaminase, EC 3.5.4.13
   dCTP + H2O + H+ → dUTP + Ammonium  (cytosol)
   Genes: WA3_RS0125455 or WP_001234767.1
   Rhea 22683; KEGG R02325; MetaNetX MNXR97201

30. adenylate kinase (dUTP)
   AMP + dUTP ⇌ ADP + dUDP  (cytosol)
   Genes: 1169663.3.4722_17.peg

31. Nucleoside-Diphosphate Kinase (ATP:dUDP), EC 2.7.4.6
   ATP + dUDP ⇌ ADP + dUTP  (cytosol)
   Genes: WA3_RS0101080 or WP_000963837.1
   Rhea 28585; KEGG R02331; MetaNetX MNXR101938

32. ATP:dUMP Phosphotransferase, EC 3.2.1.18
   ATP + dUMP ⇌ ADP + dUDP  (cytosol)
   Genes: WA3_RS0111850 or WA3_RS0108140 or WP_001295237.1
   MetaNetX MNXR70065

33. UTPcytidine 5-phosphotransferase, EC 2.7.1.48
   Cytidine + UTP → CMP + H+ + UDP  (cytosol)
   Genes: WA3_RS0125460 or WP_001295424.1 or (WP_000808376.1 or WA3_RS0110815)
   MetaNetX MNXR73672

34. Nucleoside-Diphosphate Kinase (ATP:UDP), EC 2.7.4.6
   ATP + UDP ⇌ ADP + UTP  (cytosol)
   Genes: 1169663.3.207_16.peg
   Rhea 25101; KEGG R00156; MetaNetX MNXR101935

35. ribonucleoside-triphosphate reductase (UTP), EC 1.17.4.2
   Reduced thioredoxin + UTP → dUTP + H2O + Oxidized thioredoxin  (cytosol)
   Genes: WA3_RS0103975
   KEGG R02023; MetaNetX MNXR104079

36. Uridine triphosphate:AMP phosphotransferase, EC 2.7.4.10
   AMP + UTP ⇌ ADP + UDP  (cytosol)
   Genes: 1169663.3.4722_17.peg
   MetaNetX MNXR73615

37. Ribonucleoside-Diphosphate Reductase (CDP), EC 1.17.4.1
   CDP + Reduced thioredoxin → dCDP + H2O + Oxidized thioredoxin  (cytosol)
   Genes: WA3_RS0106985 or (WA3_RS0103365 and WA3_RS0103375 and WA3_RS0103370) or WA3_RS0106980
   KEGG R02024; MetaNetX MNXR104064

38. Deoxyguanylate Kinase (dGMP:ATP), EC 2.7.4.12, 2.7.4.13, 2.7.4.8
   ATP + dGMP ⇌ ADP + dGDP  (cytosol)
   Genes: (WA3_RS0108140 or WA3_RS0111850 or WP_001295237.1) or (WA3_RS0111850 or WA3_RS0108140 or WP_001295237.1)
   Rhea 12700; KEGG R02090; MetaNetX MNXR97320

39. adenylate kinase (dGTP)
   AMP + dGTP ⇌ ADP + dGDP  (cytosol)
   Genes: 1169663.3.4722_17.peg

40. Nucleoside-Diphosphate Kinase (ATP:dGDP), EC 2.7.4.6
   ATP + dGDP ⇌ ADP + dGTP  (cytosol)
   Genes: WA3_RS0101080 or WP_000963837.1
   Rhea 27693; KEGG R01857; MetaNetX MNXR96118

41. Nucleoside triphosphate tripolyhydrolase, EC 3.1.5.1
   dGTP + H2O → Deoxyguanosine + triphosphate(5-)  (cytosol)
   Genes: WP_000057067.1
   MetaNetX MNXR69563

42. adenylate kinase (Inorganic triphosphate), EC 2.7.4.3
   AMP + triphosphate(5-) ⇌ ADP + Diphosphate  (cytosol)
   Genes: WA3_RS0124030 or WP_001220233.1
   MetaNetX MNXR480

43. Deoxyuridine Kinase (ATP:Deoxyuridine), EC 2.7.1.145, 2.7.1.21
   ATP + Deoxyuridine → ADP + dUMP + H+  (cytosol)
   Genes: (WP_000068079.1 or WA3_RS0100045) or WP_001173673.1
   Rhea 28209; KEGG R02099; MetaNetX MNXR97817

44. Thymidylate Synthase, EC 2.1.1.45
   dUMP + 5,10-Methylenetetrahydrofolate → 7,8-Dihydrofolate + dTMP  (cytosol)
   Genes: 1169663.3.2532_20.peg
   KEGG R02101; MetaNetX MNXR104889

45. DTMP Kinase, EC 2.7.4.12, 2.7.4.13, 2.7.4.9
   ATP + dTMP → ADP + dTDP  (cytosol)
   Genes: WP_001257000.1 or WA3_RS0124790
   Rhea 13520; KEGG R02094; MetaNetX MNXR97804

46. adenylate kinase (dTTP)
   AMP + dTTP ⇌ ADP + dTDP  (cytosol)
   Genes: 1169663.3.4722_17.peg

47. Nucleoside-Diphosphate Kinase (ATP:dTDP), EC 2.7.4.6
   ATP + dTDP ⇌ ADP + dTTP  (cytosol)
   Genes: WA3_RS0101080 or WP_000963837.1
   Rhea 27685; KEGG R02093; MetaNetX MNXR101937

48. Deoxyuridine Phosphorylase, EC 2.4.2.1, 2.4.2.2, 2.4.2.3, 2.4.2.4
   Deoxyuridine + phosphate ⇌ 2-Deoxy-D-ribose 1-phosphate + uracil  (cytosol)
   Genes: WA3_RS0115035 or WP_000224877.1
   Rhea 22827; KEGG R02484; MetaNetX MNXR97818

49. guanosine-5-triphosphate,3-diphosphate diphosphatase, EC 3.6.1.40
   Guanosine 3-diphosphate 5-triphosphate + H2O → H+ + phosphate + Guanosine 3,5-bis(diphosphate)  (cytosol)
   Genes: WA3_RS0105025 or WP_001384924.1
   MetaNetX MNXR69191

50. guanosine-3,5-bis(diphosphate) 3-diphosphatase, EC 3.1.7.2
   H2O + Guanosine 3,5-bis(diphosphate) → GDP + Diphosphate  (cytosol)
   Genes: WA3_RS0111860 or WA3_RS0110915
   MetaNetX MNXR69771

51. Inosine hydrolase, EC 3.2.2.8
   H2O + Inosine → Hypoxanthine + D-ribose  (cytosol)
   Genes: (WA3_RS0113940 or WA3_RS0114805) or WP_001114536.1
   MetaNetX MNXR69281

52. Nucleoside-Diphosphate Kinase (ATP:GDP), EC 2.7.4.6
   ATP + GDP ⇌ ADP + GTP  (cytosol)
   Genes: WA3_RS0101080 or WP_000963837.1
   Rhea 27689; KEGG R00330; MetaNetX MNXR96119

53. Nucleoside-Diphosphate Kinase (ATP:DIDP), EC 2.7.4.6
   ATP + dIDP ⇌ ADP + dITP(4-)  (cytosol)
   Genes: WP_000963837.1
   Rhea 30942; KEGG R03530; MetaNetX MNXR101934

54. ATP:nucleoside-phosphate phosphotransferase
   ATP + Nucleoside phosphate ⇌ ADP + Nucleoside diphosphate  (cytosol)
   Genes: WP_001295237.1 or WA3_RS0108140 or WA3_RS0111850

55. 5-Nucleotidase (dAMP), EC 3.1.3.5, 3.1.3.89
   dAMP(2-) + H2O → 2-deoxyadenosine + phosphate  (cytosol)
   Genes: WA3_RS0124060
   Rhea 29374; KEGG R02088; MetaNetX MNXR102036

56. Deoxyadenosine Deaminase, EC 3.5.4.4
   2-deoxyadenosine + H2O + H+ → Deoxyinosine + Ammonium  (cytosol)
   Genes: WA3_RS0105110 or WP_000567490.1
   Rhea 28193; KEGG R02556; MetaNetX MNXR97076

57. 5-Nucleotidase (AMP), EC 3.1.3.5
   AMP + H2O → Adenosine + phosphate  (cytosol)
   Genes: WA3_RS0124060
   Rhea 29378; KEGG R00183; MetaNetX MNXR102037

58. Adenosine Kinase, EC 2.7.1.20, 2.7.1.74
   Adenosine + ATP → ADP + AMP + H+  (cytosol)
   Genes: WP_001269527.1 or WA3_RS0102395
   Rhea 20827; KEGG R00185; MetaNetX MNXR95456

59. 5-Nucleotidase (dGMP), EC 3.1.3.5, 3.1.3.89
   dGMP + H2O → Deoxyguanosine + phosphate  (cytosol)
   Genes: WA3_RS0124060
   Rhea 29382; KEGG R01968; MetaNetX MNXR102038

60. 3, 5-Cyclic-Nucleotide Phosphodiesterase, EC 3.1.4.17, 3.1.4.35
   3,5-cyclic GMP(1-) + H2O → GMP + H+  (cytosol)
   Genes: WA3_RS0105965
   Rhea 16960; KEGG R01234; MetaNetX MNXR100078

61. Guanylate Kinase (GMP:ATP), EC 2.7.4.8
   ATP + GMP ⇌ ADP + GDP  (cytosol)
   Genes: (WP_001295237.1 or WA3_RS0108140 or WA3_RS0111850) or (WA3_RS0111850 or WA3_RS0108140 or WP_001295237.1)
   Rhea 20783; KEGG R00332; MetaNetX MNXR100144

62. guanylate kinase (GMPdATP), EC 2.7.4.8
   dATP + GMP ⇌ dADP + GDP  (cytosol)
   Genes: WP_001295237.1 or WA3_RS0111850 or WA3_RS0108140
   MetaNetX MNXR69139

63. adenylate kinase (dATP)
   AMP + dATP ⇌ ADP + dADP  (cytosol)
   Genes: 1169663.3.4722_17.peg

64. Nucleoside-Diphosphate Kinase (ATP:dADP), EC 2.7.4.6
   ATP + dADP ⇌ ADP + dATP  (cytosol)
   Genes: WA3_RS0101080 or WP_000963837.1
   Rhea 27677; KEGG R01137; MetaNetX MNXR101940

65. ATP:AMP Phosphotransferase Ec:2.7.4.11
   ATP + dAMP(2-) ⇌ ADP + dADP  (cytosol)
   Genes: WP_001220233.1 or WA3_RS0124030
   MetaNetX MNXR68634

66. GMP Reductase, EC 1.7.1.7
   GMP + 2 H+ + NADPH → IMP + NADP+ + Ammonium  (cytosol)
   Genes: 1169663.3.449.peg
   Rhea 17188; KEGG R01134; MetaNetX MNXR100382

67. Adenylosuccinate Synthase, EC 6.3.4.4
   L-aspartate + GTP + IMP → N6-(1,2-Dicarboxyethyl)-AMP + GDP + 2 H+ + phosphate  (cytosol)
   Genes: 1169663.3.690.peg
   Rhea 15756; KEGG R01135; MetaNetX MNXR95495

68. IMP Dehydrogenase, EC 1.1.1.205
   H2O + IMP + NAD+ → H+ + NADH + Xanthosine 5-phosphate  (cytosol)
   Genes: 1169663.3.195_19.peg
   Rhea 11711; KEGG R01130; MetaNetX MNXR100830

69. GMP Synthase, EC 6.3.5.2
   ATP + L-glutamine + H2O + Xanthosine 5-phosphate → AMP + L-glutamate + GMP + 2 H+ + Diphosphate  (cytosol)
   Genes: 1169663.3.196_17.peg
   Rhea 11683; KEGG R01231; MetaNetX MNXR100384

70. 5-Nucleotidase (GMP), EC 3.1.3.5
   GMP + H2O → Guanosine + phosphate  (cytosol)
   Genes: WA3_RS0124060
   Rhea 27717; KEGG R01227; MetaNetX MNXR100381

71. Guanosine ribohydrolase, EC 3.2.2.1
   Guanosine + H2O → Guanine + D-ribose  (cytosol)
   Genes: WA3_RS0113940 or WA3_RS0114805
   MetaNetX MNXR69180

72. guanosine kinase, EC 2.7.1.73
   ATP + Guanosine → ADP + GMP + H+  (cytosol)
   Genes: WA3_RS0124045
   MetaNetX MNXR2817

73. Guanosine Aminohydrolase, EC 3.5.4.15
   Guanosine + H2O + H+ ⇌ Ammonium + xanthosine  (cytosol)
   Genes: WA3_RS0118440
   KEGG R02145; MetaNetX MNXR105466

74. Xanthosine hydrolase, EC 3.2.2.8
   H2O + xanthosine → D-ribose + Xanthine  (cytosol)
   Genes: WA3_RS0114805 or WA3_RS0113940
   MetaNetX MNXR70077

75. 5-Nucleotidase (XMP), EC 3.1.3.5
   H2O + Xanthosine 5-phosphate → phosphate + xanthosine  (cytosol)
   Genes: WA3_RS0124060
   Rhea 28533; KEGG R02719; MetaNetX MNXR102029

76. Ribonucleoside-Diphosphate Reductase (ADP), EC 1.17.4.1
   ADP + Reduced thioredoxin → dADP + H2O + Oxidized thioredoxin  (cytosol)
   Genes: WA3_RS0106985 or (WA3_RS0103370 and WA3_RS0103365 and WA3_RS0103375) or WA3_RS0106980
   KEGG R02017; MetaNetX MNXR104060

77. Ribonucleoside-Diphosphate Reductase (GDP), EC 1.17.4.1
   GDP + Reduced thioredoxin → dGDP + H2O + Oxidized thioredoxin  (cytosol)
   Genes: WA3_RS0106985 or (WA3_RS0103375 and WA3_RS0103365 and WA3_RS0103370) or WA3_RS0106980
   KEGG R02019; MetaNetX MNXR104062

78. Ribonucleoside-Diphosphate Reductase (UDP), EC 1.17.4.1
   Reduced thioredoxin + UDP → dUDP + H2O + Oxidized thioredoxin  (cytosol)
   Genes: WA3_RS0106985 or (WA3_RS0103375 and WA3_RS0103365 and WA3_RS0103370) or WA3_RS0106980
   KEGG R02018; MetaNetX MNXR104066

79. ribonucleoside-triphosphate reductase (ATP), EC 1.17.4.2
   ATP + Reduced thioredoxin → dATP + H2O + Oxidized thioredoxin  (cytosol)
   Genes: WA3_RS0103975
   KEGG R02014; MetaNetX MNXR104070

80. ribonucleoside-triphosphate reductase (GTP), EC 1.17.4.2
   GTP + Reduced thioredoxin → dGTP + H2O + Oxidized thioredoxin  (cytosol)
   Genes: WA3_RS0103975
   KEGG R02020; MetaNetX MNXR104073

81. Sulfate Adenylyltransferase, EC 2.7.7.4
   ATP + H+ + sulfate → 5-adenylyl sulfate(2-) + Diphosphate  (cytosol)
   Genes: 1169663.3.2171_10.peg or 1169663.3.2172_9.peg
   KEGG R00529; MetaNetX MNXR104240

82. Adenylyl-Sulfate Kinase, EC 2.7.1.25
   5-adenylyl sulfate(2-) + ATP → ADP + H+ + Phosphoadenosine phosphosulfate  (cytosol)
   Genes: 1169663.3.2173.peg
   Rhea 24155; KEGG R00509; MetaNetX MNXR95159

83. Thymidine Kinase (ATP:Thymidine), EC 2.7.1.145, 2.7.1.21
   ATP + Thymidine → ADP + dTMP + H+  (cytosol)
   Genes: (WA3_RS0100045 or WP_000068079.1) or WP_001173673.1
   KEGG R01567; MetaNetX MNXR104885

84. UMP Kinase, EC 2.7.4.14, 2.7.4.22, 2.7.4.4
   ATP + UMP ⇌ ADP + UDP  (cytosol)
   Genes: (WP_001220233.1 or WA3_RS0124030) or (WA3_RS0111850 or WA3_RS0108140 or WP_001295237.1)
   KEGG R00158; MetaNetX MNXR105118

85. ITPcytidine 5-phosphotransferase, EC 2.7.4.14
   Cytidine + ITP(3-) → CMP + H+ + IDP(3-)  (cytosol)
   Genes: (WP_000125016.1 or WA3_RS0109160) or (WA3_RS0110815 or WP_000808376.1)
   MetaNetX MNXR73711

86. Nucleoside-Diphosphate Kinase (ATP:IDP), EC 2.7.4.6
   ATP + IDP(3-) ⇌ ADP + ITP(3-)  (cytosol)
   Genes: WA3_RS0101080 or WP_000963837.1
   Rhea 30350; KEGG R00722; MetaNetX MNXR101941

Genes: WA3_RS0103860, WP_001065695.1, WA3_RS0111950, 1169663.3.4722_17.peg, WA3_RS0124030, WP_001220233.1, WA3_RS0106065, WA3_RS0104885, WP_000281680.1, WP_001269527.1, WA3_RS0102395, WA3_RS0105975, WP_000917117.1, 1169663.3.2173.peg, 1169663.3.690.peg, WP_001060244.1, WA3_RS0117885, WA3_RS0114695, WA3_RS0103865, WA3_RS0105965, WA3_RS0110935, WP_000207684.1, WA3_RS0121720, WA3_RS0125460, WP_001295424.1, WP_000808376.1, WA3_RS0110815, WP_000125016.1, WA3_RS0109160, WA3_RS0105110, WP_000567490.1, WA3_RS0125455, WP_001234767.1, WA3_RS0108140, WA3_RS0111850, WP_001295237.1, WP_001257000.1, WA3_RS0124790, WP_000068079.1, WA3_RS0100045, WP_001173673.1, WA3_RS0115035, WP_000224877.1, 1169663.3.449.peg, 1169663.3.196_17.peg, WA3_RS0113940, WA3_RS0114805, WA3_RS0124045, WA3_RS0105025, WP_001384924.1, WA3_RS0123100, WA3_RS0113145, WA3_RS0113150, WA3_RS0113155, 1169663.3.195_19.peg, WP_001114536.1, WA3_RS0101080, WP_000963837.1, 1169663.3.207_16.peg, WA3_RS0124060, WP_000057067.1, WA3_RS0111860, WA3_RS0110915, WA3_RS0106985, WA3_RS0103370, WA3_RS0103365, WA3_RS0103375, WA3_RS0106980, WA3_RS0103975, 1169663.3.2171_10.peg, 1169663.3.2172_9.peg, 1169663.3.2532_20.peg, WA3_RS0118440

Subsystem: Nucleotide interconversion